# Cardiolipin Biosynthesis CL(18:2(9Z,12Z)/18:3(6Z,9Z,12Z)/18:3(6Z,9Z,12Z)/20:3(5Z,8Z,11Z)) (SMP0085300, PW086318)

Organism: Caenorhabditis elegans
Category: Metabolite Pathway / Metabolic

## Description
Cardiolipin (CL) is an important component of the inner mitochondrial membrane where it constitutes about 20% of the total lipid composition. It is essential for the optimal function of numerous enzymes that are involved in mitochondrial energy metabolism (Wikipedia). Cardiolipin biosynthesis occurs mainly in the mitochondria, but there also exists an alternative synthesis route for CDP-diacylglycerol that takes place in the endoplasmic reticulum. This second route may supplement this pathway. All membrane-localized enzymes are coloured dark green in the image. First, dihydroxyacetone phosphate (or glycerone phosphate) from glycolysis is used by the cytosolic enzyme glycerol-3-phosphate dehydrogenase [NAD(+)] to synthesize sn-glycerol 3-phosphate. Second, the mitochondrial outer membrane enzyme glycerol-3-phosphate acyltransferase esterifies an acyl-group to the sn-1 position of sn-glycerol 3-phosphate to form 1-acyl-sn-glycerol 3-phosphate (lysophosphatidic acid or LPA). Third, the enzyme 1-acyl-sn-glycerol-3-phosphate acyltransferase converts LPA into phosphatidic acid (PA or 1,2-diacyl-sn-glycerol 3-phosphate) by esterifying an acyl-group to the sn-2 position of the glycerol backbone. PA is then transferred to the inner mitochondrial membrane to continue cardiolipin synthesis. Fourth, magnesium-dependent phosphatidate cytidylyltransferase catalyzes the conversion of PA into CDP-diacylglycerol. Fifth, CDP-diacylglycerol--glycerol-3-phosphate 3-phosphatidyltransferase synthesizes phosphatidylglycerophosphate (PGP). Sixth, phosphatidylglycerophosphatase and protein-tyrosine phosphatase dephosphorylates PGP to form phosphatidylglycerol (PG). Last, cardiolipin synthase catalyzes the synthesis of cardiolipin by transferring a phosphatidyl group from a second CDP-diacylglycerol to PG.

## Reactions and transport
1. NADH + Dihydroxyacetone phosphate + Hydrogen Ion => NAD + Glycerol 3-phosphate; catalysed by Glycerol-3-phosphate dehydrogenase [NAD(+)], cytoplasmic (gpdh-2)
2. Linoleoyl-CoA + Glycerol 3-phosphate => Coenzyme A + LPA(18:2(9Z,12Z)/0:0); catalysed by Probable glycerol-3-phosphate acyltransferase, mitochondrial (acl-6)
3. LPA(18:2(9Z,12Z)/0:0) + gamma-Linolenoyl-CoA => Coenzyme A + PA(18:2(9Z,12Z)/18:3(6Z,9Z,12Z)); catalysed by Putative 1-acyl-sn-glycerol-3-phosphate acyltransferase acl-1 (acl-1)
4. Transport: PA(18:2(9Z,12Z)/18:3(6Z,9Z,12Z)) [Mitochondrial Outer Membrane] => PA(18:2(9Z,12Z)/18:3(6Z,9Z,12Z)) [Mitochondrial Inner Membrane]
5. PA(18:2(9Z,12Z)/18:3(6Z,9Z,12Z)) + Cytidine triphosphate => CDP-DG(18:2(9Z,12Z)/18:3(6Z,9Z,12Z)) + Pyrophosphate; catalysed by Phosphatidate cytidylyltransferase (cdgs-1); EC 2.7.7.41
6. CDP-DG(18:2(9Z,12Z)/18:3(6Z,9Z,12Z)) + Glycerol 3-phosphate => Cytidine monophosphate + PGP(18:2(9Z,12Z)/18:3(6Z,9Z,12Z)); catalysed by CDP-diacylglycerol--glycerol-3-phosphate 3-phosphatidyltransferase (pgs-1); EC 2.7.8.5
7. Water + PGP(18:2(9Z,12Z)/18:3(6Z,9Z,12Z)) => Phosphate + PG(18:2(9Z,12Z)/18:3(6Z,9Z,12Z)); catalysed by Uncharacterized protein (F13D11.3)
8. CDP-DG(18:3(6Z,9Z,12Z)/20:3(5Z,8Z,11Z)) + PG(18:2(9Z,12Z)/18:3(6Z,9Z,12Z)) => Cytidine monophosphate + CL(18:2(9Z,12Z)/18:3(6Z,9Z,12Z)/18:3(6Z,9Z,12Z)/20:3(5Z,8Z,11Z)); catalysed by Probable cardiolipin synthase (CMP-forming) (crls-1)

## Linked pathways
Glycolysis via Dihydroxyacetone phosphate

## Proteins
Probable glycerol-3-phosphate dehydrogenase 2 (gpdh-2, P34517); Probable cardiolipin synthase (CMP-forming) (crls-1, O01916); Uncharacterized protein (F13D11.3, Q19388); CDP-diacylglycerol--glycerol-3-phosphate 3-phosphatidyltransferase (pgs-1, Q9BL79); Phosphatidate cytidylyltransferase (cdgs-1, P53439); Putative 1-acyl-sn-glycerol-3-phosphate acyltransferase acl-1 (acl-1, Q93841); Probable glycerol-3-phosphate acyltransferase, mitochondrial (acl-6, Q22949)

## Metabolites
CDP-DG(18:2(9Z,12Z)/18:3(6Z,9Z,12Z)); CDP-DG(18:3(6Z,9Z,12Z)/20:3(5Z,8Z,11Z)); CL(18:2(9Z,12Z)/18:3(6Z,9Z,12Z)/18:3(6Z,9Z,12Z)/20:3(5Z,8Z,11Z)); Coenzyme A; Cytidine monophosphate; Cytidine triphosphate; Dihydroxyacetone phosphate; Glycerol 3-phosphate; Hydrogen Ion; LPA(18:2(9Z,12Z)/0:0); Linoleoyl-CoA; NAD; NADH; PA(18:2(9Z,12Z)/18:3(6Z,9Z,12Z)); PG(18:2(9Z,12Z)/18:3(6Z,9Z,12Z)); PGP(18:2(9Z,12Z)/18:3(6Z,9Z,12Z)); Phosphate; Pyrophosphate; Water; gamma-Linolenoyl-CoA

## References
PMID 22409430, PMID 28978773, PMID 26121959, PMID 7906398, PMID 9851916, PMID 24449268